Gut microbiome atlas model msp_0396: Glycerolipid metabolism
Organism: Adlercreutzia equolifaciens (metagenomic species pangenome msp_0396)
11 reactions.
The model file names no subsystems; reactions are grouped by the subsystem or pathway that their identifiers have in BiGG, VMH, KEGG or MetaCyc, so a group may be only a fragment of its pathway.

- NADH + H+ + D-Glyceraldehyde => NAD + Glycerol in the cytosol. Glycerol:NAD+ oxidoreductase (EC 1.1.1.1, 1.1.1.2, 1.1.1.21, 1.1.1.72), no gene assigned.
- ATP + Glycerol => ADP + Glycerol-3-phosphate in the cytosol. ATP:glycerol 3-phosphotransferase (EC 2.7.1.30), no gene assigned.
- Glycerol-3-phosphate + Acyl-CoA => CoA + 1-Acyl-sn-glycerol 3-phosphate in the cytosol. acyl-CoA:sn-glycerol-3-phosphate 1-O-acyltransferase (EC 2.3.1.15), no gene assigned.
- 1-Acyl-sn-glycerol 3-phosphate + Acyl-CoA => CoA + 1,2-diacyl-sn-glycerol 3-phosphate in the cytosol. 1-acylglycerol-3-phosphate O-acyltransferase (EC 2.3.1.51), no gene assigned.
- NADPH + H+ + D-Glyceraldehyde => NADP + Glycerol in the cytosol. Glycerol:NADP+ oxidoreductase (EC 1.1.1.1, 1.1.1.2, 1.1.1.21, 1.1.1.72), no gene assigned.
- H2O + NAD + D-Glyceraldehyde => NADH + 2 H+ + Glycerate in the cytosol. D-Glyceraldehyde:NAD+ oxidoreductase (EC 1.2.1.3), no gene assigned.
- ATP + 1,2-Diacyl-sn-glycerol => ADP + 1,2-diacyl-sn-glycerol 3-phosphate in the cytosol. ATP:1,2-diacylglycerol 3-phosphotransferase (EC 2.7.1.107), no gene assigned.
- H2O + 1,2-Diacyl-sn-glycerol => Carboxylic acid + H+ + Glyceride in the cytosol. 1,2-Diacyl-sn-glycerol acylhydrolase (EC 3.1.1.3, 3.1.1.79), no gene assigned.
- UDP-glucose + 1,2-Diacyl-sn-glycerol <=> UDP + Glcbeta1->3acyl2Gro in the cytosol. UDPglucose:1,2-diacylglycerol 3-D-glucosyltransferase (EC 2.4.1.157), no gene assigned.
- UDP-glucose + Glcbeta1->3acyl2Gro <=> UDP + Diglucosyl-diacylglycerol in the cytosol. Diglucosyl diacylglycerol synthase (EC 2.4.1.-), no gene assigned.
- Phosphatidylglycerol + Diglucosyl-diacylglycerol <=> 1,2-Diacyl-sn-glycerol + Glycerophosphoglycoglycerolipid in the cytosol. Phosphatidylglycerol:membrane-derived-oligosaccharide-D-glucose (EC 2.7.8.20), no gene assigned.